One subsystem of fmt.metaG.01044A.bin.149.KEGGprot.extended (emmamglass/reconstructor), a genome-scale metabolic model of an organism or community that the file does not name: 14 reactions and 13 genes.
The model file names no subsystems; reactions are grouped by the subsystem or pathway that their identifiers have in BiGG, VMH, KEGG or MetaCyc, so a group may be only a fragment of its pathway.
Identifiers like rob:CK5_01190 are KEGG genes, often of other species, which seem to stand in for this genome's matching genes.

- H2O + GTP -> 8-amino-2,12,12-trihydroxy-4,4a,5a,6,9,10,11,11a,12,12a-decahydro-[1,3,2]dioxaphosphinino[4',5':5,6]pyrano[3,2-g]pteridine 2-oxide + PPi + H+ in the cytosol. Molybdenum Cofactor Biosynthesis Protein 1 (EC 4.1.99.18), encoded by rob:CK5_01190.
- H2O + GTP -> Formamidopyrimidine nucleoside triphosphate + H+ in the cytosol. Gtp 8,9-Hydrolase (EC 3.5.4.16), encoded by rob:CK5_23160 or rto:RTO_04670.
- H2O + Formamidopyrimidine nucleoside triphosphate <-> 2,5-Diaminopyrimidine nucleoside triphosphate + Formate + H+ in the cytosol. Formamidopyrimidine Nucleoside Triphosphate Amidohydrolase (EC 3.5.4.16), encoded by rob:CK5_23160 or rto:RTO_04670.
- 2,5-Diaminopyrimidine nucleoside triphosphate <-> 2,5-Diamino-6-(5'-triphosphoryl-3',4'-trihydroxy-2'-oxopentyl)- amino-4-oxopyrimidine in the cytosol. 2,5-Diaminopyrimidine Nucleoside Triphosphate Mutase (EC 3.5.4.16), encoded by rob:CK5_23160 or rto:RTO_04670.
- 2,5-Diamino-6-(5'-triphosphoryl-3',4'-trihydroxy-2'-oxopentyl)- amino-4-oxopyrimidine -> 7,8-Dihydroneopterin 3'-triphosphate + H2O in the cytosol. 2-Amino-4-Hydroxy-6-(Erythro-1,2,3-Trihydroxypropyl) Dihydropteridine Triphosphate Hydrolase (EC 3.5.4.16), encoded by rob:CK5_23160 or rto:RTO_04670.
- Dihydroneopterin <-> Glycolaldehyde + 6-hydroxymethyl dihydropterin in the cytosol. Dihydroneopterin Aldolase (EC 4.1.2.25), encoded by rum:CK1_08030 or blab:EYS05_15345 or rto:RTO_04700.
- 6-hydroxymethyl dihydropterin + ATP <-> 2-Amino-4-hydroxy-6-hydroxymethyl-7-8-dihydropteridinediphosphate + AMP + 2 H+ in the cytosol. 2-amino-4-hydroxy-6-hydroxymethyldihydropteridine diphosphokinase (EC 2.7.6.3), encoded by rum:CK1_08030 or blab:EYS05_15345 or rto:RTO_04700.
- ABEE + 2-Amino-4-hydroxy-6-hydroxymethyl-7-8-dihydropteridinediphosphate -> Dihydropteroate + PPi in the cytosol. (2-amino-4-hydroxy-7,8-dihydropteridin-6-yl)methyl-diphosphate:4-aminobenzoate 2-amino-4-hydroxydihydropteridine-6-methenyltransferase (EC 2.5.1.15), encoded by rob:CK5_23140 or rto:RTO_04690.
- ABEE + 6-hydroxymethyl dihydropterin <-> H2O + Dihydropteroate in the cytosol. 2-Amino-4-hydroxy-6-hydroxymethyl-7,8-dihydropteridine:4- (EC 2.5.1.15), encoded by rob:CK5_23140 or rto:RTO_04690.
- ATP + L-Glutamate + Dihydropteroate -> ADP + Phosphate + H+ + Dihydrofolate in the cytosol. 7,8-dihydrofolate synthetase (EC 6.3.2.12, 6.3.2.17), encoded by rob:CK5_20390 or rob:CK5_29960 or csci:HDCHBGLK_03406.
- L-Glutamine + Chorismate <-> ADC + L-Glutamate in the cytosol. Aminodeoxychorismate Synthase (EC 2.6.1.85), encoded by rob:CK5_23180.
- ATP + L-Glutamate + Tetrahydrofolate <-> THF-L-glutamate + ADP + Phosphate + H+ in the cytosol. Folylpolyglutamate synthase (EC 6.3.2.17), encoded by rob:CK5_20390 or rob:CK5_29960 or csci:HDCHBGLK_03406.
- ATP + L-Glutamate <-> ADP + Phosphate + THF-L-glutamate in the cytosol. Tetrahydrofolyl-[Glu](n):L-glutamate gamma-ligase (ADP-forming) (EC 6.3.2.17), encoded by rob:CK5_20390 or rob:CK5_29960 or csci:HDCHBGLK_03406.
- ADC -> Pyruvate + H+ + ABEE in the cytosol. Aminodeoxychorismate Lyase (EC 4.1.3.38), encoded by rob:CK5_23190.

Genes: rob:CK5_01190, rob:CK5_23160, rto:RTO_04670, rum:CK1_08030, blab:EYS05_15345, rto:RTO_04700, rob:CK5_23180, rob:CK5_23140, rto:RTO_04690, rob:CK5_20390, rob:CK5_29960, csci:HDCHBGLK_03406, rob:CK5_23190

Subsystem: Folate biosynthesis